# Biosynthesis of secondary metabolites - Bordetella pertussis 18323 (part 1 of 2)
KEGG pathway bper01110
Organism: Bordetella pertussis 18323 (Prokaryotes > Bacteria > Betaproteobacteria > Bordetella)
Genes are placed on KEGG's reference pathway by orthology. The organism may not use every step.
Class: Pathway map

Valine/isoleucine biosynthesis, pyruvate => valine / 2-oxobutanoate => isoleucine (module M00019, complete in this genome)
(1) Pyruvate <=> (S)-2-Acetolactate. (S)-2-Acetolactate + CO2 <=> 2 Pyruvate (R00226, EC 2.2.1.6). Catalysed by acetolactate synthase I/II/III large subunit: BN118_0311, BN118_0439, BN118_0848, ilvG (BN118_1261), ilvG (BN118_1910), BN118_1913, BN118_2364, ilvI (BN118_2533); acetolactate synthase I/III small subunit: brnP (BN118_2532).
(2) (S)-2-Acetolactate <=> 3-Hydroxy-3-methyl-2-oxobutanoic acid (R05071, EC 1.1.1.86). Catalysed by ketol-acid reductoisomerase: ilvC (BN118_2531).
(3) 3-Hydroxy-3-methyl-2-oxobutanoic acid <=> (R)-2,3-Dihydroxy-3-methylbutanoate. (R)-2,3-Dihydroxy-3-methylbutanoate + NADP+ <=> 3-Hydroxy-3-methyl-2-oxobutanoic acid + NADPH + H+ (R04440, EC 1.1.1.86). Catalysed by ketol-acid reductoisomerase: ilvC.
- Alternative to steps 2-3: (S)-2-Acetolactate => (R)-2,3-Dihydroxy-3-methylbutanoate. (R)-2,3-Dihydroxy-3-methylbutanoate + NADP+ <=> (S)-2-Acetolactate + NADPH + H+ (R04439, EC 1.1.1.86). Catalysed by ketol-acid reductoisomerase: ilvC.
(4) (R)-2,3-Dihydroxy-3-methylbutanoate <=> 3-Methyl-2-oxobutanoic acid. (R)-2,3-Dihydroxy-3-methylbutanoate <=> 3-Methyl-2-oxobutanoic acid + H2O (R04441, EC 4.2.1.9). Catalysed by dihydroxy-acid dehydratase: ilvD (BN118_0411), ilvD (BN118_3163).
(5) 3-Methyl-2-oxobutanoic acid <=> L-Valine. L-Valine + 2-Oxoglutarate <=> 3-Methyl-2-oxobutanoic acid + L-Glutamate (R01214, EC 2.6.1.42). Catalysed by branched-chain amino acid aminotransferase: BN118_2688, ilvE (BN118_3688).
(6) New starting compound: 2-Oxobutanoate <=> (S)-2-Aceto-2-hydroxybutanoate. Pyruvate + 2-Oxobutanoate <=> (S)-2-Aceto-2-hydroxybutanoate + CO2 (R08648, EC 2.2.1.6). Catalysed by acetolactate synthase I/II/III large subunit: BN118_0311, BN118_0439, BN118_0848, ilvG, BN118_1913, BN118_2364, ilvI; acetolactate synthase I/III small subunit: brnP.
(7) (S)-2-Aceto-2-hydroxybutanoate <=> (R)-3-Hydroxy-3-methyl-2-oxopentanoate (R05069, EC 1.1.1.86). Catalysed by ketol-acid reductoisomerase: ilvC.
(8) (R)-3-Hydroxy-3-methyl-2-oxopentanoate <=> (R)-2,3-Dihydroxy-3-methylpentanoate. (R)-2,3-Dihydroxy-3-methylpentanoate + NADP+ <=> (R)-3-Hydroxy-3-methyl-2-oxopentanoate + NADPH + H+ (R05068, EC 1.1.1.86). Catalysed by ketol-acid reductoisomerase: ilvC.
(9) (R)-2,3-Dihydroxy-3-methylpentanoate <=> (S)-3-Methyl-2-oxopentanoic acid. (R)-2,3-Dihydroxy-3-methylpentanoate <=> (S)-3-Methyl-2-oxopentanoic acid + H2O (R05070, EC 4.2.1.9). Catalysed by dihydroxy-acid dehydratase: ilvD.
(10) (S)-3-Methyl-2-oxopentanoic acid <=> L-Isoleucine. L-Isoleucine + 2-Oxoglutarate <=> (S)-3-Methyl-2-oxopentanoic acid + L-Glutamate (R02199, EC 2.6.1.42). Catalysed by branched-chain amino acid aminotransferase: BN118_2688, ilvE.

Histidine biosynthesis, PRPP => histidine (module M00026, complete in this genome)
(1) 5-Phospho-alpha-D-ribose 1-diphosphate <=> 1-(5-Phospho-D-ribosyl)-ATP. 1-(5-Phospho-D-ribosyl)-ATP + Diphosphate <=> ATP + 5-Phospho-alpha-D-ribose 1-diphosphate (R01071, EC 2.4.2.17). Catalysed by ATP phosphoribosyltransferase: hisG (BN118_3564); ATP phosphoribosyltransferase regulatory subunit: BN118_1727.
(2) 1-(5-Phospho-D-ribosyl)-ATP <=> Phosphoribosyl-AMP. 1-(5-Phospho-D-ribosyl)-ATP + H2O <=> Phosphoribosyl-AMP + Diphosphate (R04035, EC 3.6.1.31). Catalysed by phosphoribosyl-ATP pyrophosphohydrolase: hisE (BN118_3572).
(3) Phosphoribosyl-AMP <=> 5-(5-Phospho-D-ribosylaminoformimino)-1-(5-phosphoribosyl)-imidazole-4-carboxamide. Phosphoribosyl-AMP + H2O <=> 5-(5-Phospho-D-ribosylaminoformimino)-1-(5-phosphoribosyl)-imidazole-4-carboxamide (R04037, EC 3.5.4.19). Catalysed by phosphoribosyl-AMP cyclohydrolase: hisI (BN118_3571).
(4) 5-(5-Phospho-D-ribosylaminoformimino)-1-(5-phosphoribosyl)-imidazole-4-carboxamide <=> N-(5'-Phospho-D-1'-ribulosylformimino)-5-amino-1-(5''-phospho-D-ribosyl)-4-imidazolecarboxamide (R04640, EC 5.3.1.16). Catalysed by phosphoribosylformimino-5-aminoimidazole carboxamide ribotide isomerase: hisA (BN118_3569).
(5) N-(5'-Phospho-D-1'-ribulosylformimino)-5-amino-1-(5''-phospho-D-ribosyl)-4-imidazolecarboxamide <=> D-erythro-1-(Imidazol-4-yl)glycerol 3-phosphate. N-(5'-Phospho-D-1'-ribulosylformimino)-5-amino-1-(5''-phospho-D-ribosyl)-4-imidazolecarboxamide + L-Glutamine <=> D-erythro-1-(Imidazol-4-yl)glycerol 3-phosphate + 1-(5'-Phosphoribosyl)-5-amino-4-imidazolecarboxamide + L-Glutamate (R04558, EC 4.3.2.10). Catalysed by imidazole glycerol-phosphate synthase subunit HisF: hisF (BN118_3570); imidazole glycerol-phosphate synthase subunit HisH: hisH (BN118_3568).
(6) D-erythro-1-(Imidazol-4-yl)glycerol 3-phosphate <=> 3-(Imidazol-4-yl)-2-oxopropyl phosphate. D-erythro-1-(Imidazol-4-yl)glycerol 3-phosphate <=> 3-(Imidazol-4-yl)-2-oxopropyl phosphate + H2O (R03457, EC 4.2.1.19). Catalysed by imidazoleglycerol-phosphate dehydratase: hisB (BN118_3567).
(7) 3-(Imidazol-4-yl)-2-oxopropyl phosphate <=> L-Histidinol phosphate. L-Histidinol phosphate + 2-Oxoglutarate <=> 3-(Imidazol-4-yl)-2-oxopropyl phosphate + L-Glutamate (R03243, EC 2.6.1.9). Catalysed by histidinol-phosphate aminotransferase: his1 (BN118_1732), hisC (BN118_3566).
(8) L-Histidinol phosphate <=> L-Histidinol. L-Histidinol phosphate + H2O <=> L-Histidinol + Orthophosphate (R03013, EC 3.1.3.15). Catalysed by histidinol-phosphatase: BN118_0574.
(9) L-Histidinol <=> L-Histidinal. L-Histidinol + NAD+ <=> L-Histidinal + NADH + H+ (R03012, EC 1.1.1.23). Catalysed by histidinol dehydrogenase: hisD (BN118_3565).
(10) L-Histidinal <=> L-Histidine. L-Histidinal + H2O + NAD+ <=> L-Histidine + NADH + H+ (R01163, EC 1.1.1.23). Catalysed by histidinol dehydrogenase: hisD.

Ubiquinone biosynthesis, prokaryotes, chorismate (+ polyprenyl-PP) => ubiquinol (module M00117, complete in this genome)
(1) Chorismate <=> 4-Hydroxybenzoate. 4-Hydroxybenzoate + Pyruvate <=> Chorismate (R01302, EC 4.1.3.40). Catalysed by chorismate lyase: BN118_1320.
(2) 4-Hydroxybenzoate + all-trans-Polyprenyl diphosphate <=> 4-Hydroxy-3-polyprenylbenzoate. all-trans-Polyprenyl diphosphate + 4-Hydroxybenzoate <=> 4-Hydroxy-3-polyprenylbenzoate + Diphosphate (R05000, EC 2.5.1.39). Catalysed by 4-hydroxybenzoate polyprenyltransferase: BN118_2939.
(3) 4-Hydroxy-3-polyprenylbenzoate <=> 2-Polyprenylphenol. 2-Polyprenylphenol + CO2 <=> 4-Hydroxy-3-polyprenylbenzoate (R04985, EC 4.1.1.98). Catalysed by 4-hydroxy-3-polyprenylbenzoate decarboxylase: ubiD (BN118_2485); flavin prenyltransferase: BN118_3025.
(4) 2-Polyprenylphenol <=> 2-Polyprenyl-6-hydroxyphenol. 2-Polyprenylphenol + NADPH + H+ + Oxygen <=> 2-Polyprenyl-6-hydroxyphenol + NADP+ + H2O (R08768, EC 1.14.13.240). Catalysed by 2-polyprenylphenol 6-hydroxylase: BN118_0293.
(5) 2-Polyprenyl-6-hydroxyphenol <=> 2-Polyprenyl-6-methoxyphenol. 2-Polyprenyl-6-hydroxyphenol + S-Adenosyl-L-methionine <=> 2-Polyprenyl-6-methoxyphenol + S-Adenosyl-L-homocysteine (R08769, EC 2.1.1.222). Catalysed by 2-polyprenyl-6-hydroxyphenyl methylase / 3-demethylubiquinone-9 3-methyltransferase: ubiG (BN118_1281).
(6) 2-Polyprenyl-6-methoxyphenol <=> 2-Methoxy-6-all-trans-polyprenyl-1,4-benzoquinol. 2-Polyprenyl-6-methoxyphenol + Oxygen <=> 2-Methoxy-6-all-trans-polyprenyl-1,4-benzoquinol + H2O (R12658, EC 1.14.13.-). Catalysed by 2-octaprenyl-6-methoxyphenol hydroxylase: BN118_3676.
(7) 2-Methoxy-6-all-trans-polyprenyl-1,4-benzoquinol <=> 5-Methoxy-2-methyl-3-(all-trans-polyprenyl)benzene-1,4-diol. S-Adenosyl-L-methionine + 2-Methoxy-6-all-trans-polyprenyl-1,4-benzoquinol <=> S-Adenosyl-L-homocysteine + 5-Methoxy-2-methyl-3-(all-trans-polyprenyl)benzene-1,4-diol (R09737, EC 2.1.1.201). Catalysed by demethylmenaquinone methyltransferase / 2-methoxy-6-polyprenyl-1,4-benzoquinol methylase: ubiE (BN118_0520).
(8) 5-Methoxy-2-methyl-3-(all-trans-polyprenyl)benzene-1,4-diol <=> 3-Demethylubiquinol. 5-Methoxy-2-methyl-3-(all-trans-polyprenyl)benzene-1,4-diol + Reduced acceptor + Oxygen <=> 3-Demethylubiquinol + Acceptor + H2O (R12067, EC 1.14.99.60). Catalysed by 3-demethoxyubiquinol 3-hydroxylase: BN118_2817.
(9) 3-Demethylubiquinol <=> Ubiquinol. S-Adenosyl-L-methionine + 3-Demethylubiquinol <=> S-Adenosyl-L-homocysteine + Ubiquinol (R12657, EC 2.1.1.64). Catalysed by 2-polyprenyl-6-hydroxyphenyl methylase / 3-demethylubiquinone-9 3-methyltransferase: ubiG.

Heme biosynthesis, plants and bacteria, glutamate => heme (module M00121, complete in this genome)
(1) L-Glutamate <=> L-Glutamyl-tRNA(Glu). tRNA(Glu) + L-Glutamate + ATP <=> L-Glutamyl-tRNA(Glu) + Diphosphate + AMP (R05578, EC 6.1.1.17). Catalysed by glutamyl-tRNA synthetase: gltX (BN118_2831).
(2) L-Glutamyl-tRNA(Glu) <=> (S)-4-Amino-5-oxopentanoate. L-Glutamyl-tRNA(Glu) + NADPH + H+ <=> (S)-4-Amino-5-oxopentanoate + tRNA(Glu) + NADP+ (R04109, EC 1.2.1.70). Catalysed by glutamyl-tRNA reductase: hemA (BN118_3029).
(3) (S)-4-Amino-5-oxopentanoate <=> 5-Aminolevulinate. 5-Aminolevulinate <=> (S)-4-Amino-5-oxopentanoate (R02272, EC 5.4.3.8). Catalysed by glutamate-1-semialdehyde 2,1-aminomutase: hemL (BN118_0332).
(4) 5-Aminolevulinate <=> Porphobilinogen. 2 5-Aminolevulinate <=> Porphobilinogen + 2 H2O (R00036, EC 4.2.1.24). Catalysed by porphobilinogen synthase: hemB (BN118_2977).
(5) Porphobilinogen <=> Hydroxymethylbilane. 4 Porphobilinogen + H2O <=> Hydroxymethylbilane + 4 Ammonia (R00084, EC 2.5.1.61). Catalysed by hydroxymethylbilane synthase: HemC (BN118_1953).
(6) Hydroxymethylbilane <=> Uroporphyrinogen III. Hydroxymethylbilane <=> Uroporphyrinogen III + H2O (R03165, EC 4.2.1.75). Catalysed by uroporphyrinogen-III synthase: BN118_1952.
(7) Uroporphyrinogen III <=> Coproporphyrinogen III. Uroporphyrinogen III <=> Coproporphyrinogen III + 4 CO2 (R03197, EC 4.1.1.37). Catalysed by uroporphyrinogen decarboxylase: hemE (BN118_0366).
(8) Coproporphyrinogen III <=> Protoporphyrinogen IX. Coproporphyrinogen III + Oxygen <=> Protoporphyrinogen IX + 2 CO2 + 2 H2O (R03220, EC 1.3.3.3). Catalysed by coproporphyrinogen III oxidase: hemF (BN118_0758).
(9) Protoporphyrinogen IX => Protoporphyrin. Protoporphyrinogen IX + 3 Acceptor <=> Protoporphyrin + 3 Reduced acceptor (R12605, EC 1.3.99.-). Catalysed by protoporphyrinogen IX oxidase: BN118_0035, BN118_2578.
(10) Protoporphyrin <=> Heme. Protoporphyrin + Fe2+ <=> Heme + 2 H+ (R00310, EC 4.98.1.1). Catalysed by protoporphyrin/coproporphyrin ferrochelatase: hemH (BN118_1523).

Siroheme biosynthesis, glutamyl-tRNA => siroheme (module M00846, complete in this genome)
(1) L-Glutamyl-tRNA(Glu) <=> (S)-4-Amino-5-oxopentanoate. Reaction R04109 (hemA), as in step 2 of module M00121.
(2) (S)-4-Amino-5-oxopentanoate <=> 5-Aminolevulinate. Reaction R02272 (hemL), as in step 3 of module M00121.
(3) 5-Aminolevulinate <=> Porphobilinogen. Reaction R00036 (hemB), as in step 4 of module M00121.
(4) Porphobilinogen <=> Hydroxymethylbilane. Reaction R00084 (HemC), as in step 5 of module M00121.
(5) Hydroxymethylbilane <=> Uroporphyrinogen III. Reaction R03165 (BN118_1952), as in step 6 of module M00121.
(6) Uroporphyrinogen III <=> Precorrin 2. 2 S-Adenosyl-L-methionine + Uroporphyrinogen III <=> 2 S-Adenosyl-L-homocysteine + Precorrin 2 (R03194, EC 2.1.1.107). Catalysed by uroporphyrin-III C-methyltransferase / precorrin-2 dehydrogenase / sirohydrochlorin ferrochelatase: cysG (BN118_2490); uroporphyrin-III C-methyltransferase: BN118_1951.
(7) Precorrin 2 <=> Sirohydrochlorin. Precorrin 2 + NAD+ <=> Sirohydrochlorin + NADH + H+ (R03947, EC 1.3.1.76). Catalysed by uroporphyrin-III C-methyltransferase / precorrin-2 dehydrogenase / sirohydrochlorin ferrochelatase: cysG.
(8) Sirohydrochlorin <=> Siroheme. Siroheme + 2 H+ <=> Fe2+ + Sirohydrochlorin (R02864, EC 4.99.1.4). Catalysed by uroporphyrin-III C-methyltransferase / precorrin-2 dehydrogenase / sirohydrochlorin ferrochelatase: cysG.

Shikimate pathway, phosphoenolpyruvate + erythrose-4P => chorismate (module M00022, complete in this genome)
(1) Phosphoenolpyruvate + D-Erythrose 4-phosphate <=> 2-Dehydro-3-deoxy-D-arabino-heptonate 7-phosphate. Phosphoenolpyruvate + D-Erythrose 4-phosphate + H2O <=> 2-Dehydro-3-deoxy-D-arabino-heptonate 7-phosphate + Orthophosphate (R01826, EC 2.5.1.54). Catalysed by 3-deoxy-7-phosphoheptulonate synthase: aroG (BN118_2911).
(2) 2-Dehydro-3-deoxy-D-arabino-heptonate 7-phosphate <=> 3-Dehydroquinate. 2-Dehydro-3-deoxy-D-arabino-heptonate 7-phosphate <=> 3-Dehydroquinate + Orthophosphate (R03083, EC 4.2.3.4). Catalysed by 3-dehydroquinate synthase: aroB (BN118_2968).
(3) 3-Dehydroquinate <=> 3-Dehydroshikimate. 3-Dehydroquinate <=> 3-Dehydroshikimate + H2O (R03084, EC 4.2.1.10). Catalysed by 3-dehydroquinate dehydratase II: aroQ (BN118_2851).
(4) 3-Dehydroshikimate <=> Shikimate. Shikimate + NADP+ <=> 3-Dehydroshikimate + NADPH + H+ (R02413, EC 1.1.1.25). Catalysed by shikimate dehydrogenase: aroE (BN118_2857).
(5) Shikimate <=> Shikimate 3-phosphate. ATP + Shikimate <=> ADP + Shikimate 3-phosphate (R02412, EC 2.7.1.71). Catalysed by shikimate kinase: aroK (BN118_2969).
(6) Shikimate 3-phosphate <=> 5-O-(1-Carboxyvinyl)-3-phosphoshikimate. Phosphoenolpyruvate + Shikimate 3-phosphate <=> Orthophosphate + 5-O-(1-Carboxyvinyl)-3-phosphoshikimate (R03460, EC 2.5.1.19). Catalysed by 3-phosphoshikimate 1-carboxyvinyltransferase: aroA (BN118_1287).
(7) 5-O-(1-Carboxyvinyl)-3-phosphoshikimate <=> Chorismate. 5-O-(1-Carboxyvinyl)-3-phosphoshikimate <=> Chorismate + Orthophosphate (R01714, EC 4.2.3.5). Catalysed by chorismate synthase: aroC (BN118_1118).

Tryptophan biosynthesis, chorismate => tryptophan (module M00023, complete in this genome)
(1) Chorismate <=> Anthranilate. Chorismate + Ammonia <=> Anthranilate + Pyruvate + H2O (R00985, EC 4.1.3.27). Catalysed by anthranilate synthase component I: trpE (BN118_0298); anthranilate synthase component II: trpG (BN118_0299). Alternatively: Chorismate + L-Glutamine <=> Anthranilate + Pyruvate + L-Glutamate (R00986, EC 4.1.3.27). Catalysed by anthranilate synthase component I: trpE; anthranilate synthase component II: trpG.
(2) Anthranilate <=> N-(5-Phospho-D-ribosyl)anthranilate. N-(5-Phospho-D-ribosyl)anthranilate + Diphosphate <=> Anthranilate + 5-Phospho-alpha-D-ribose 1-diphosphate (R01073, EC 2.4.2.18). Catalysed by anthranilate phosphoribosyltransferase: trpD (BN118_0300).
(3) N-(5-Phospho-D-ribosyl)anthranilate <=> 1-(2-Carboxyphenylamino)-1-deoxy-D-ribulose 5-phosphate (R03509, EC 5.3.1.24). Catalysed by phosphoribosylanthranilate isomerase: trpF (BN118_1146).
(4) 1-(2-Carboxyphenylamino)-1-deoxy-D-ribulose 5-phosphate <=> Indoleglycerol phosphate. 1-(2-Carboxyphenylamino)-1-deoxy-D-ribulose 5-phosphate <=> Indoleglycerol phosphate + CO2 + H2O (R03508, EC 4.1.1.48). Catalysed by indole-3-glycerol phosphate synthase: trpC (BN118_0301).
(5) Indoleglycerol phosphate <=> L-Tryptophan. L-Serine + Indoleglycerol phosphate <=> L-Tryptophan + D-Glyceraldehyde 3-phosphate + H2O (R02722, EC 4.2.1.20). Catalysed by tryptophan synthase alpha chain: trpA (BN118_2667); tryptophan synthase beta chain: trpB (BN118_2668).

Glyoxylate cycle (module M00012, complete in this genome)
(1) Acetyl-CoA + Oxaloacetate <=> Citrate. Citrate + CoA <=> Acetyl-CoA + H2O + Oxaloacetate (R00351, EC 2.3.3.1, 2.3.3.5). Catalysed by citrate synthase: BN118_2001, gltA (BN118_2565); 2-methylcitrate synthase: prpC (BN118_2574).
(2) Citrate <=> cis-Aconitate. Citrate <=> cis-Aconitate + H2O (R01325, EC 4.2.1.3). Catalysed by aconitate hydratase 2 / 2-methylisocitrate dehydratase: acnB (BN118_1030); aconitate hydratase A / 2-methylisocitrate dehydratase: acnA (BN118_1023).
(3) cis-Aconitate <=> Isocitrate. Isocitrate <=> cis-Aconitate + H2O (R01900, EC 4.2.1.3). Catalysed by aconitate hydratase 2 / 2-methylisocitrate dehydratase: acnB; aconitate hydratase A / 2-methylisocitrate dehydratase: acnA.
(4) Isocitrate <=> Glyoxylate. Isocitrate <=> Succinate + Glyoxylate (R00479, EC 4.1.3.1). Catalysed by isocitrate/methylisocitrate lyase: aceA (BN118_2044).
(5) Acetyl-CoA + Glyoxylate <=> (S)-Malate. (S)-Malate + CoA <=> Acetyl-CoA + H2O + Glyoxylate (R00472, EC 2.3.3.9). Catalysed by malate synthase: glcB (BN118_2943).
(6) (S)-Malate <=> Oxaloacetate. (S)-Malate + NAD+ <=> Oxaloacetate + NADH + H+ (R00342, EC 1.1.1.37). Catalysed by malate dehydrogenase: mdH (BN118_2572).

Threonine biosynthesis, aspartate => homoserine => threonine (module M00018, complete in this genome)
(1) L-Aspartate <=> 4-Phospho-L-aspartate. ATP + L-Aspartate <=> ADP + 4-Phospho-L-aspartate (R00480, EC 2.7.2.4). Catalysed by aspartate kinase: ask (BN118_0912).
(2) 4-Phospho-L-aspartate <=> L-Aspartate 4-semialdehyde. L-Aspartate 4-semialdehyde + Orthophosphate + NADP+ <=> 4-Phospho-L-aspartate + NADPH + H+ (R02291, EC 1.2.1.11). Catalysed by aspartate-semialdehyde dehydrogenase: asd (BN118_1140).
(3) L-Aspartate 4-semialdehyde <=> L-Homoserine. L-Homoserine + NAD+ <=> L-Aspartate 4-semialdehyde + NADH + H+ (R01773, EC 1.1.1.3). Catalysed by homoserine dehydrogenase: BN118_0644. Alternatively: L-Homoserine + NADP+ <=> L-Aspartate 4-semialdehyde + NADPH + H+ (R01775, EC 1.1.1.3). Catalysed by homoserine dehydrogenase: BN118_0644.
(4) L-Homoserine <=> O-Phospho-L-homoserine. ATP + L-Homoserine <=> ADP + O-Phospho-L-homoserine (R01771, EC 2.7.1.39). Catalysed by homoserine kinase type II: thrB (BN118_2306).
(5) O-Phospho-L-homoserine <=> L-Threonine. O-Phospho-L-homoserine + H2O <=> L-Threonine + Orthophosphate (R01466, EC 4.2.3.1). Catalysed by threonine synthase: thrC (BN118_0645), BN118_2634.

Leucine biosynthesis, 2-oxoisovalerate => 2-oxoisocaproate (module M00432, complete in this genome)
(1) 3-Methyl-2-oxobutanoic acid + Acetyl-CoA <=> alpha-Isopropylmalate. alpha-Isopropylmalate + CoA <=> Acetyl-CoA + 3-Methyl-2-oxobutanoic acid + H2O (R01213, EC 2.3.3.13). Catalysed by 2-isopropylmalate synthase: leuA (BN118_0409), leuA (BN118_0508).
(2) alpha-Isopropylmalate <=> (2R,3S)-3-Isopropylmalate. alpha-Isopropylmalate <=> 2-Isopropylmaleate + H2O (R03968, EC 4.2.1.33). Catalysed by 3-isopropylmalate/(R)-2-methylmalate dehydratase large subunit: leuC (BN118_1137); 3-isopropylmalate/(R)-2-methylmalate dehydratase small subunit: leuD (BN118_1138), leuD (BN118_1997). Then: (2R,3S)-3-Isopropylmalate <=> 2-Isopropylmaleate + H2O (R04001, EC 4.2.1.33). Catalysed by 3-isopropylmalate/(R)-2-methylmalate dehydratase large subunit: leuC; 3-isopropylmalate/(R)-2-methylmalate dehydratase small subunit: leuD.
(3) (2R,3S)-3-Isopropylmalate => 4-Methyl-2-oxopentanoate. (2R,3S)-3-Isopropylmalate + NAD+ <=> (2S)-2-Isopropyl-3-oxosuccinate + NADH + H+ (R04426, EC 1.1.1.85). Catalysed by 3-isopropylmalate dehydrogenase: leuB (BN118_1139). Then: 4-Methyl-2-oxopentanoate + CO2 <=> (2S)-2-Isopropyl-3-oxosuccinate (R01652). Non-enzymatic.

Phenylalanine biosynthesis, chorismate => phenylpyruvate => phenylalanine (module M00024, complete in this genome)
(1) Chorismate <=> Prephenate (R01715, EC 5.4.99.5). Catalysed by chorismate mutase / prephenate dehydratase: pheA (BN118_1285).
(2) Prephenate <=> Phenylpyruvate. Prephenate <=> Phenylpyruvate + H2O + CO2 (R01373, EC 4.2.1.51). Catalysed by chorismate mutase / prephenate dehydratase: pheA.
(3) Phenylpyruvate <=> L-Phenylalanine. L-Phenylalanine + 2-Oxoglutarate <=> Phenylpyruvate + L-Glutamate (R00694, EC 2.6.1.1, 2.6.1.57, 2.6.1.9). Catalysed by aspartate aminotransferase: aspC (BN118_1889); histidinol-phosphate aminotransferase: his1, hisC; aromatic-amino-acid transaminase: tyrB (BN118_1658), tyrB (BN118_3081).

Alcaligin biosynthesis, putrescine => alcaligin (module M01056, complete in this genome)
(1) Putrescine => N-Hydroxyputrescine. Reaction R13286. No gene is listed for this step.
(2) N-Hydroxyputrescine => N1-Hydroxy-N1-succinylputrescine. N-Hydroxyputrescine + Succinyl-CoA <=> N1-Hydroxy-N1-succinylputrescine + CoA (R13588). Catalysed by hydroxyputrescine acyltransferase: alcB (BN118_2543).
(3) N1-Hydroxy-N1-succinylputrescine => 4-[[(3S)-4-Amino-3-hydroxybutyl]-hydroxyamino]-4-oxobutanoic acid. N1-Hydroxy-N1-succinylputrescine + Oxygen + NADH <=> 4-[[(3S)-4-Amino-3-hydroxybutyl]-hydroxyamino]-4-oxobutanoic acid + H2O + NAD+ (R13589, EC 1.14.13.-). Catalysed by hydroxy-succinyl-putrescine oxygenase: alcE (BN118_2546). Alternatively: N1-Hydroxy-N1-succinylputrescine + Oxygen + NADPH <=> 4-[[(3S)-4-Amino-3-hydroxybutyl]-hydroxyamino]-4-oxobutanoic acid + H2O + NADP+ (R13590, EC 1.14.13.-). Catalysed by hydroxy-succinyl-putrescine oxygenase: alcE.
(4) 4-[[(3S)-4-Amino-3-hydroxybutyl]-hydroxyamino]-4-oxobutanoic acid => Pre-alcaligin. 2 4-[[(3S)-4-Amino-3-hydroxybutyl]-hydroxyamino]-4-oxobutanoic acid + ATP <=> Pre-alcaligin + Diphosphate + AMP (R13591). Catalysed by alcaligin synthetase: alcC (BN118_2544).
(5) Pre-alcaligin => Alcaligin. Pre-alcaligin + ATP <=> Alcaligin + Diphosphate + AMP (R13592, EC 6.3.2.-). Catalysed by alcaligin synthetase: alcC.

Photorespiration (module M00532, partly present)
(1) D-Ribulose 1,5-bisphosphate <=> 2-Phosphoglycolate + 3-Phospho-D-glycerate. Reaction R03140. No gene is listed for this step.
(2) 2-Phosphoglycolate <=> Glycolate. 2-Phosphoglycolate + H2O <=> Glycolate + Orthophosphate (R01334, EC 3.1.3.18). Catalysed by phosphoglycolate phosphatase: gph (BN118_0297), BN118_2660, BN118_3511.
(3) Glycolate + Oxygen <=> Glyoxylate + Hydrogen peroxide (R00475, EC 1.1.3.15). Catalysed by glycolate dehydrogenase FAD-linked subunit: glcD (BN118_2907); glycolate dehydrogenase FAD-binding subunit: glcE (BN118_2906); glycolate dehydrogenase iron-sulfur subunit: glcF (BN118_2905).
(4) Hydrogen peroxide <=> Oxygen. 2 Hydrogen peroxide <=> Oxygen + 2 H2O (R00009, EC 1.11.1.6). Catalysed by catalase: katA (BN118_3727).
(5) From the product of step 3: Glyoxylate + L-Glutamate <=> 2-Oxoglutarate + Glycine. Glycine + 2-Oxoglutarate <=> Glyoxylate + L-Glutamate (R00372, EC 2.6.1.44, 2.6.1.-). Catalysed by alanine-glyoxylate transaminase / serine-glyoxylate transaminase / serine-pyruvate transaminase: BN118_3316; 2-aminoadipate transaminase: BN118_2938, BN118_3521.
- Alternative to step 5: Glyoxylate => Glycine. L-Alanine + Glyoxylate <=> Pyruvate + Glycine (R00369, EC 2.6.1.44, 2.6.1.-). Catalysed by alanine-glyoxylate transaminase / serine-glyoxylate transaminase / serine-pyruvate transaminase: BN118_3316; 2-aminoadipate transaminase: BN118_2938, BN118_3521.
(6) Glycine <=> L-Serine. 5,10-Methylenetetrahydrofolate + Glycine + H2O <=> Tetrahydrofolate + L-Serine (R00945, EC 2.1.2.1). Catalysed by glycine hydroxymethyltransferase: glyA (BN118_2863).
(7) L-Serine + Glyoxylate <=> Hydroxypyruvate + Glycine (R00588, EC 2.6.1.45). Catalysed by alanine-glyoxylate transaminase / serine-glyoxylate transaminase / serine-pyruvate transaminase: BN118_3316.
(8) Hydroxypyruvate <=> D-Glycerate. D-Glycerate + NAD+ <=> Hydroxypyruvate + NADH + H+ (R01388, EC 1.1.1.81). Catalysed by glyoxylate/hydroxypyruvate reductase: BN118_0405, BN118_0764. Alternatively: D-Glycerate + NADP+ <=> Hydroxypyruvate + NADPH + H+ (R01392, EC 1.1.1.79, 1.1.1.81). Catalysed by glyoxylate/hydroxypyruvate reductase: BN118_0405, BN118_0764.
(9) D-Glycerate <=> 3-Phospho-D-glycerate. Reaction R01514. No gene is listed for this step.
(10) From the product of step 7: Glycine <=> Ammonia. Glycine + Tetrahydrofolate + NAD+ <=> 5,10-Methylenetetrahydrofolate + Ammonia + CO2 + NADH + H+ (R01221, EC 1.4.1.27). Catalysed by glycine cleavage system P protein (glycine dehydrogenase): gcvP (BN118_3408); dihydrolipoyl dehydrogenase: lpdA (BN118_1334), odhL (BN118_1557), BN118_2131; glycine cleavage system T protein (aminomethyltransferase): gcvT (BN118_3406); glycine cleavage system H protein: gcvH (BN118_3407).

Riboflavin biosynthesis, plants and bacteria, GTP => riboflavin/FMN/FAD (module M00125, partly present)
(1) GTP <=> 2,5-Diamino-6-(5-phospho-D-ribosylamino)pyrimidin-4(3H)-one. GTP + 4 H2O <=> Formate + 2,5-Diamino-6-(5-phospho-D-ribosylamino)pyrimidin-4(3H)-one + 2 Orthophosphate (R00425, EC 3.5.4.25). Catalysed by 3,4-dihydroxy 2-butanone 4-phosphate synthase / GTP cyclohydrolase II: ribB (BN118_0876).
(2) 2,5-Diamino-6-(5-phospho-D-ribosylamino)pyrimidin-4(3H)-one <=> 5-Amino-6-(5'-phosphoribosylamino)uracil. 2,5-Diamino-6-(5-phospho-D-ribosylamino)pyrimidin-4(3H)-one + H2O <=> 5-Amino-6-(5'-phosphoribosylamino)uracil + Ammonia (R03459, EC 3.5.4.26). Catalysed by diaminohydroxyphosphoribosylaminopyrimidine deaminase / 5-amino-6-(5-phosphoribosylamino)uracil reductase: BN118_2859.
(3) 5-Amino-6-(5'-phosphoribosylamino)uracil <=> 5-Amino-6-(5'-phospho-D-ribitylamino)uracil. 5-Amino-6-(5'-phospho-D-ribitylamino)uracil + NADP+ <=> 5-Amino-6-(5'-phosphoribosylamino)uracil + NADPH + H+ (R03458, EC 1.1.1.193). Catalysed by diaminohydroxyphosphoribosylaminopyrimidine deaminase / 5-amino-6-(5-phosphoribosylamino)uracil reductase: BN118_2859.
(4) 5-Amino-6-(5'-phospho-D-ribitylamino)uracil <=> 5-Amino-6-(1-D-ribitylamino)uracil. Reaction R07280. No gene is listed for this step.
(5) New starting compound: D-Ribulose 5-phosphate <=> L-3,4-Dihydroxybutan-2-one 4-phosphate. D-Ribulose 5-phosphate <=> L-3,4-Dihydroxybutan-2-one 4-phosphate + Formate (R07281, EC 4.1.99.12). Catalysed by 3,4-dihydroxy 2-butanone 4-phosphate synthase: ribB (BN118_0443); 3,4-dihydroxy 2-butanone 4-phosphate synthase / GTP cyclohydrolase II: ribB.
(6) 5-Amino-6-(1-D-ribitylamino)uracil + L-3,4-Dihydroxybutan-2-one 4-phosphate <=> 6,7-Dimethyl-8-(D-ribityl)lumazine. 5-Amino-6-(1-D-ribitylamino)uracil + L-3,4-Dihydroxybutan-2-one 4-phosphate <=> 6,7-Dimethyl-8-(D-ribityl)lumazine + 2 H2O + Orthophosphate (R04457, EC 2.5.1.78). Catalysed by 6,7-dimethyl-8-ribityllumazine synthase: ribH (BN118_0877).
(7) 6,7-Dimethyl-8-(D-ribityl)lumazine <=> Riboflavin. 2 6,7-Dimethyl-8-(D-ribityl)lumazine <=> Riboflavin + 5-Amino-6-(1-D-ribitylamino)uracil (R00066, EC 2.5.1.9). Catalysed by riboflavin synthase: ribE (BN118_3099).
(8) Riboflavin <=> FMN. ATP + Riboflavin <=> ADP + FMN (R00549, EC 2.7.1.26). Catalysed by riboflavin kinase / FMN adenylyltransferase: ribF (BN118_1616).
(9) FMN <=> FAD. ATP + FMN <=> Diphosphate + FAD (R00161, EC 2.7.7.2). Catalysed by riboflavin kinase / FMN adenylyltransferase: ribF.

C5 isoprenoid biosynthesis, non-mevalonate pathway (module M00096, partly present)
(1) D-Glyceraldehyde 3-phosphate + Pyruvate <=> 1-Deoxy-D-xylulose 5-phosphate. Pyruvate + D-Glyceraldehyde 3-phosphate <=> 1-Deoxy-D-xylulose 5-phosphate + CO2 (R05636, EC 2.2.1.7). Catalysed by 1-deoxy-D-xylulose-5-phosphate synthase: dxs (BN118_0630).
(2) 1-Deoxy-D-xylulose 5-phosphate <=> 2-C-Methyl-D-erythritol 4-phosphate. 2-C-Methyl-D-erythritol 4-phosphate + NADP+ <=> 1-Deoxy-D-xylulose 5-phosphate + NADPH + H+ (R05688, EC 1.1.1.267). Catalysed by 1-deoxy-D-xylulose-5-phosphate reductoisomerase: dxr (BN118_1082).
(3) 2-C-Methyl-D-erythritol 4-phosphate <=> 4-(Cytidine 5'-diphospho)-2-C-methyl-D-erythritol. 2-C-Methyl-D-erythritol 4-phosphate + CTP <=> 4-(Cytidine 5'-diphospho)-2-C-methyl-D-erythritol + Diphosphate (R05633, EC 2.7.7.60). Catalysed by 2-C-methyl-D-erythritol 4-phosphate cytidylyltransferase: ispD (BN118_2359).
(4) 4-(Cytidine 5'-diphospho)-2-C-methyl-D-erythritol <=> 2-Phospho-4-(cytidine 5'-diphospho)-2-C-methyl-D-erythritol. 4-(Cytidine 5'-diphospho)-2-C-methyl-D-erythritol + ATP <=> 2-Phospho-4-(cytidine 5'-diphospho)-2-C-methyl-D-erythritol + ADP (R05634, EC 2.7.1.148). Catalysed by 4-diphosphocytidyl-2-C-methyl-D-erythritol kinase: ispE (BN118_2791).
(5) 2-Phospho-4-(cytidine 5'-diphospho)-2-C-methyl-D-erythritol <=> 2-C-Methyl-D-erythritol 2,4-cyclodiphosphate. 2-Phospho-4-(cytidine 5'-diphospho)-2-C-methyl-D-erythritol <=> 2-C-Methyl-D-erythritol 2,4-cyclodiphosphate + CMP (R05637, EC 4.6.1.12). Catalysed by 2-C-methyl-D-erythritol 2,4-cyclodiphosphate synthase: ispF (BN118_2358).
(6) 2-C-Methyl-D-erythritol 2,4-cyclodiphosphate <=> 1-Hydroxy-2-methyl-2-butenyl 4-diphosphate. 2-C-Methyl-D-erythritol 2,4-cyclodiphosphate + 2 Reduced ferredoxin <=> 1-Hydroxy-2-methyl-2-butenyl 4-diphosphate + H2O + 2 Oxidized ferredoxin (R08689, EC 1.17.7.1). Catalysed by (E)-4-hydroxy-3-methylbut-2-enyl-diphosphate synthase: ispG (BN118_1737). Alternatively: 1-Hydroxy-2-methyl-2-butenyl 4-diphosphate + H2O + Oxidized flavodoxin <=> 2-C-Methyl-D-erythritol 2,4-cyclodiphosphate + Reduced flavodoxin (R10859, EC 1.17.7.3). Catalysed by (E)-4-hydroxy-3-methylbut-2-enyl-diphosphate synthase: ispG.
(7) 1-Hydroxy-2-methyl-2-butenyl 4-diphosphate <=> Isopentenyl diphosphate. 1-Hydroxy-2-methyl-2-butenyl 4-diphosphate + 2 Reduced ferredoxin + 2 H+ <=> Isopentenyl diphosphate + 2 Oxidized ferredoxin + H2O (R05884, EC 1.17.7.4). Catalysed by 4-hydroxy-3-methylbut-2-en-1-yl diphosphate reductase: lytB (BN118_1202).
(8) Isopentenyl diphosphate <=> Dimethylallyl diphosphate. Reaction R01123. No gene is listed for this step.

Lysine biosynthesis, DAP aminotransferase pathway, aspartate => lysine (module M00527, partly present)
(1) L-Aspartate <=> 4-Phospho-L-aspartate. Reaction R00480 (ask), as in step 1 of module M00018.
(2) 4-Phospho-L-aspartate <=> L-Aspartate 4-semialdehyde. Reaction R02291 (asd), as in step 2 of module M00018.
(3) L-Aspartate 4-semialdehyde <=> (2S,4S)-4-Hydroxy-2,3,4,5-tetrahydrodipicolinate. L-Aspartate 4-semialdehyde + Pyruvate <=> (2S,4S)-4-Hydroxy-2,3,4,5-tetrahydrodipicolinate + H2O (R10147, EC 4.3.3.7). Catalysed by 4-hydroxy-tetrahydrodipicolinate synthase: BN118_2466, dapA (BN118_2764), BN118_2936.
(4) (2S,4S)-4-Hydroxy-2,3,4,5-tetrahydrodipicolinate <=> 2,3,4,5-Tetrahydrodipicolinate. 2,3,4,5-Tetrahydrodipicolinate + NAD+ + H2O <=> (2S,4S)-4-Hydroxy-2,3,4,5-tetrahydrodipicolinate + NADH + H+ (R04198, EC 1.17.1.8). Catalysed by 4-hydroxy-tetrahydrodipicolinate reductase: dapB (BN118_1517). Alternatively: 2,3,4,5-Tetrahydrodipicolinate + NADP+ + H2O <=> (2S,4S)-4-Hydroxy-2,3,4,5-tetrahydrodipicolinate + NADPH + H+ (R04199, EC 1.17.1.8). Catalysed by 4-hydroxy-tetrahydrodipicolinate reductase: dapB.
(5) 2,3,4,5-Tetrahydrodipicolinate <=> LL-2,6-Diaminoheptanedioate. Reaction R07613. No gene is listed for this step.
(6) LL-2,6-Diaminoheptanedioate <=> meso-2,6-Diaminoheptanedioate (R02735, EC 5.1.1.7). Catalysed by diaminopimelate epimerase: dapF (BN118_3202).
(7) meso-2,6-Diaminoheptanedioate <=> L-Lysine. meso-2,6-Diaminoheptanedioate <=> L-Lysine + CO2 (R00451, EC 4.1.1.20). Catalysed by diaminopimelate decarboxylase: lysA (BN118_2972).

Pantothenate biosynthesis, valine/L-aspartate => pantothenate (module M00119, partly present)
(1) L-Valine <=> 3-Methyl-2-oxobutanoic acid. Reaction R01214 (BN118_2688, ilvE), as in step 5 of module M00019.
(2) 3-Methyl-2-oxobutanoic acid <=> 2-Dehydropantoate. 5,10-Methylenetetrahydrofolate + 3-Methyl-2-oxobutanoic acid + H2O <=> Tetrahydrofolate + 2-Dehydropantoate (R01226, EC 2.1.2.11). Catalysed by 3-methyl-2-oxobutanoate hydroxymethyltransferase: panB (BN118_3084).
(3) 2-Dehydropantoate <=> (R)-Pantoate. Reaction R02472. No gene is listed for this step.
(4) New starting compound: L-Aspartate <=> beta-Alanine. L-Aspartate <=> beta-Alanine + CO2 (R00489, EC 4.1.1.11). Catalysed by aspartate 1-decarboxylase: panD (BN118_1677).
(5) (R)-Pantoate + beta-Alanine <=> Pantothenate. ATP + (R)-Pantoate + beta-Alanine <=> AMP + Diphosphate + Pantothenate (R02473, EC 6.3.2.1). Catalysed by pantoate--beta-alanine ligase: panC (BN118_0040).

Trehalose biosynthesis, D-glucose-1P => trehalose (module M00565, partly present)
(1) D-Glucose 1-phosphate <=> ADP-glucose. Reaction R00948. No gene is listed for this step.
(2) ADP-glucose <=> Amylose. Reaction R02421. No gene is listed for this step.
(3) Amylose <=> Starch (R02110, EC 2.4.1.18). Catalysed by 1,4-alpha-glucan branching enzyme: glgB (BN118_1431).
(4) Starch <=> Maltodextrin. Starch + n H2O <=> (n+1) Maltodextrin (R11261, EC 3.2.1.68). Catalysed by isoamylase: glgX (BN118_1430).
(5) Maltodextrin <=> 1-alpha-D-[(1->4)-alpha-D-Glucosyl](n-1)-alpha-D-glucopyranoside (R01824, EC 5.4.99.15). Catalysed by (1->4)-alpha-D-glucan 1-alpha-D-glucosylmutase: BN118_1426.
(6) 1-alpha-D-[(1->4)-alpha-D-Glucosyl](n-1)-alpha-D-glucopyranoside <=> alpha,alpha-Trehalose. 1-alpha-D-[(1->4)-alpha-D-Glucosyl](n-1)-alpha-D-glucopyranoside + H2O <=> alpha,alpha-Trehalose + Maltodextrin (R11256, EC 3.2.1.141). Catalysed by maltooligosyltrehalose trehalohydrolase: BN118_1429.

Ornithine-ammonia cycle (module M00978, partly present)
(1) Ammonia <=> L-Glutamine. Reaction R00253. No gene is listed for this step.
(2) L-Glutamine <=> Carbamoyl phosphate. 2 ATP + L-Glutamine + HCO3- + H2O <=> 2 ADP + Orthophosphate + L-Glutamate + Carbamoyl phosphate (R00575, EC 6.3.5.5). Catalysed by carbamoyl-phosphate synthase large subunit: carB (BN118_1110); carbamoyl-phosphate synthase small subunit: carA (BN118_1109).
(3) Carbamoyl phosphate <=> L-Citrulline. Carbamoyl phosphate + L-Ornithine <=> Orthophosphate + L-Citrulline (R01398, EC 2.1.3.3). Catalysed by ornithine carbamoyltransferase: argF (BN118_2721).
(4) L-Citrulline <=> N-(L-Arginino)succinate. ATP + L-Citrulline + L-Aspartate <=> AMP + Diphosphate + N-(L-Arginino)succinate (R01954, EC 6.3.4.5). Catalysed by argininosuccinate synthase: argG (BN118_2722).
(5) N-(L-Arginino)succinate <=> L-Arginine. N-(L-Arginino)succinate <=> Fumarate + L-Arginine (R01086, EC 4.3.2.1). Catalysed by argininosuccinate lyase: argH (BN118_0712), argH (BN118_2351).
(6) L-Arginine <=> CO2 + Ammonia. Reaction R13308. No gene is listed for this step.

dTDP-L-Rha biosynthesis, Glc-1P => dTDP-L-Rha (module M00793, partly present)
(1) D-Glucose 1-phosphate <=> dTDP-glucose. Reaction R02328. No gene is listed for this step.
(2) dTDP-glucose <=> dTDP-4-oxo-6-deoxy-D-glucose. dTDP-glucose <=> dTDP-4-oxo-6-deoxy-D-glucose + H2O (R06513, EC 4.2.1.46). Catalysed by dTDP-glucose 4,6-dehydratase: rfbB (BN118_0181).
(3) dTDP-4-oxo-6-deoxy-D-glucose <=> dTDP-4-dehydro-beta-L-rhamnose (R06514, EC 5.1.3.13). Catalysed by dTDP-4-dehydrorhamnose 3,5-epimerase: rfbC (BN118_0179).
(4) dTDP-4-dehydro-beta-L-rhamnose <=> dTDP-L-rhamnose. dTDP-L-rhamnose + NADP+ <=> dTDP-4-dehydro-beta-L-rhamnose + NADPH + H+ (R02777, EC 1.1.1.133). Catalysed by dTDP-4-dehydrorhamnose reductase: rfbD (BN118_0180).

C10-C20 isoprenoid biosynthesis, bacteria (module M00364, partly present)
(1) Dimethylallyl diphosphate + Isopentenyl diphosphate <=> Geranyl diphosphate. Dimethylallyl diphosphate + Isopentenyl diphosphate <=> Diphosphate + Geranyl diphosphate (R01658, EC 2.5.1.1). Catalysed by farnesyl diphosphate synthase: BN118_0629.
(2) Geranyl diphosphate + Isopentenyl diphosphate <=> trans,trans-Farnesyl diphosphate. Geranyl diphosphate + Isopentenyl diphosphate <=> Diphosphate + trans,trans-Farnesyl diphosphate (R02003, EC 2.5.1.10). Catalysed by farnesyl diphosphate synthase: BN118_0629.
(3) trans,trans-Farnesyl diphosphate + Isopentenyl diphosphate <=> Geranylgeranyl diphosphate. Reaction R02061. No gene is listed for this step.

Further reactions
- 3-Oxo-OPC8-CoA <=> OPC6-CoA. OPC6-CoA + Acetyl-CoA <=> CoA + 3-Oxo-OPC8-CoA (R07891, EC 2.3.1.16). Catalysed by acetyl-CoA acyltransferase: BN118_2190, BN118_3285, BN118_0969.
- 3-Oxo-OPC6-CoA <=> OPC4-CoA. OPC4-CoA + Acetyl-CoA <=> CoA + 3-Oxo-OPC6-CoA (R07895, EC 2.3.1.16). Catalysed by acetyl-CoA acyltransferase: BN118_2190, BN118_3285, BN118_0969.
- 3-Oxo-OPC4-CoA <=> (+)-7-Isojasmonic acid CoA. (+)-7-Isojasmonic acid CoA + Acetyl-CoA <=> CoA + 3-Oxo-OPC4-CoA (R07899, EC 2.3.1.16). Catalysed by acetyl-CoA acyltransferase: BN118_2190, BN118_3285, BN118_0969.
- Geranylgeranyl diphosphate <=> Prephytoene diphosphate. 2 Geranylgeranyl diphosphate <=> Diphosphate + Prephytoene diphosphate (R02065, EC 2.5.1.32). Catalysed by 15-cis-phytoene synthase: BN118_1185.
